# Cardiolipin Biosynthesis CL(i-15:0/i-17:0/i-19:0/21:0) (PW550168)

Organism: Mus musculus
Category: Metabolic
Propagated by homology from PW478170

## Reactions among these elements
1. Dihydroxyacetone phosphate + NADH => Glycerol 3-phosphate + NAD; catalyst: Glycerol-3-phosphate dehydrogenase [NAD(+)], cytoplasmic (Gpd1)
2. Isopentadecanoyl-CoA + Glycerol 3-phosphate => Coenzyme A + LysoPA(i-15:0/0:0); catalyst: Glycerol-3-phosphate acyltransferase

## Proteins
Glycerol-3-phosphate dehydrogenase [NAD(+)], cytoplasmic (Gpd1, P13707); Glycerol-3-phosphate dehydrogenase [NAD(+)], cytoplasmic (Gpd1, Q5DTS5); 1-Acyl-sn-glycerol-3-phosphate acyltransferase epsilon (Agpat5, Q9D1E8); 1-acyl-sn-glycerol-3-phosphate acyltransferase epsilon (Agpat5, Q8CGN6); Phosphatidate cytidylyltransferase 2 (Cds2, Q99L43); Phosphatidate cytidylyltransferase 2 (Cds2, Q6NSU1); CDP-diacylglycerol--glycerol-3-phosphate 3-phosphatidyltransferase, mitochondrial (Pgs1, Q8BHF7); CDP-diacylglycerol--glycerol-3-phosphate 3-phosphatidyltransferase, mitochondrial (Pgs1, Q8R4R7); Phosphatidylglycerophosphatase and protein-tyrosine phosphatase 1 (Ptpmt1, Q66GT5); Phosphatidylglycerophosphatase and protein-tyrosine phosphatase 1 (Ptpmt1, Q9D622); Glycerol-3-phosphate acyltransferase; Cardiolipin synthase

## Genes in the diagram
Gpam, Crls1

## Metabolites
CDP-DG(i-15:0/i-17:0); Coenzyme A; Cytidine monophosphate; Cytidine triphosphate; Dihydroxyacetone phosphate; Glycerol 3-phosphate; Hydrogen Ion; Isoheptadecanoyl-CoA; Isopentadecanoyl-CoA; LysoPA(i-15:0/0:0); NAD; NADH; PA(i-15:0/i-17:0); PG(16:0/16:0); Phosphate; Pyrophosphate; Water

## Description
Cardiolipin (CL) is an important component of the inner mitochondrial membrane where it constitutes about 20% of the total lipid composition. It is essential for the optimal function of numerous enzymes that are involved in mitochondrial energy metabolism (Wikipedia). Cardiolipin biosynthesis occurs mainly in the mitochondria, but there also exists an alternative synthesis route for CDP-diacylglycerol that takes place in the endoplasmic reticulum. This second route may supplement this pathway. All membrane-localized enzymes are coloured dark green in the image. First, dihydroxyacetone phosphate (or glycerone phosphate) from glycolysis is used by the cytosolic enzyme glycerol-3-phosphate dehydrogenase [NAD(+)] to synthesize sn-glycerol 3-phosphate. Second, the mitochondrial outer membrane enzyme glycerol-3-phosphate acyltransferase esterifies an acyl-group to the sn-1 position of sn-glycerol 3-phosphate to form 1-acyl-sn-glycerol 3-phosphate (lysophosphatidic acid or LPA). Third, the enzyme 1-acyl-sn-glycerol-3-phosphate acyltransferase converts LPA into phosphatidic acid (PA or 1,2-diacyl-sn-glycerol 3-phosphate) by esterifying an acyl-group to the sn-2 position of the glycerol backbone. PA is then transferred to the inner mitochondrial membrane to continue cardiolipin synthesis. Fourth, magnesium-dependent phosphatidate cytidylyltransferase catalyzes the conversion of PA into CDP-diacylglycerol. Fifth, CDP-diacylglycerol--glycerol-3-phosphate 3-phosphatidyltransferase synthesizes phosphatidylglycerophosphate (PGP). Sixth, phosphatidylglycerophosphatase and protein-tyrosine phosphatase dephosphorylates PGP to form phosphatidylglycerol (PG). Last, cardiolipin synthase catalyzes the synthesis of cardiolipin by transferring a phosphatidyl group from a second CDP-diacylglycerol to PG. It requires a divalent metal cation cofactor.